Reactions with no subsystem in an organism or community that the file does not name
Subsystem of Pan_Lac_Representatives-Multi (Chrats-Melkonian/mi_cheese), a genome-scale metabolic model of an organism or community that the file does not name. It holds 25 reactions and 23 genes.

1. cystathionine b-lyase
   H2O [C_c] + L-Cystathionine [cytosol] -> Pyruvate [cytosol] + L-Homocysteine [cytosol] + Ammonium [cytosol]
   Genes: OG5366_CHCC3053_02940 or unknown gene

2. Glycine betaine transport via ABC system
   H2O [C_c] + ATP [C_c] + Glycine betaine [C_e] -> ADP [C_c] + Phosphate [cytosol] + Glycine betaine [C_c] + H+ [C_c]
   Genes: unknown genes and OG6375_CHCC3053_02527 and OG5723_CHCC3053_02528)

3. D galactose transport in via proton symport
   H+ [C_e] + D-Galactose [C_e] -> D-Galactose [C_c] + H+ [C_c]
   Genes: OG1394_CHCC11563_01842

4. Dihydrofolate reductase, EC 1.5.1.3
   NADPH [cytosol] + H+ [C_c] + 7,8-Dihydrofolate [C_c] <-> NADP+ [cytosol] + 5,6,7,8-Tetrahydrofolate [cytosol]
   Genes: OG883_CHCC3053_04922

5. ADPribose diphosphatase, EC 3.6.1.13
   H2O [C_c] + ADPribose [C_c] -> alpha-D-Ribose 5-phosphate [cytosol] + 2 H+ [C_c] + AMP [C_c]
   Genes: OG835_CHCC10675_00149 or OG6714_CHCC3053_05524

6. Choline transport via ABC system
   Choline [C_e] + H2O [C_c] + ATP [C_c] -> Phosphate [cytosol] + Choline [C_c] + ADP [C_c] + H+ [C_c]
   Genes: unknown genes and OG6375_CHCC3053_02527 and OG5723_CHCC3053_02528)

7. Phosphopantothenoylcysteine decarboxylase, EC 4.1.1.36
   H+ [C_c] + N-((R)-4-Phosphopantothenoyl)-L-cysteine [C_c] -> CO2 [cytosol] + Pantetheine 4'-phosphate [cytosol]
   Genes: OG860_CHCC4421_04173

8. Spermidine acetyltransferase, EC 2.3.1.57
   Acetyl-CoA [cytosol] + Spermidine [cytosol] -> H+ [C_c] + CoA [C_c] + N1-Acetylspermidine [C_c]
   Genes: OG3183_NP_268093.1

9. L malate reversible transport via proton symport
   H+ [C_e] + L-Malate [C_e] -> L-Malate [C_c] + H+ [C_c]
   Genes: OG504_CHCC7249_01437

10. Guanine reversible transport via proton symport
   H+ [C_e] + Guanine [C_e] -> Guanine [cytosol] + H+ [C_c]
   Genes: OG461_NP_267887.1

11. Choline transport via ABC system
   Choline [C_e] + H2O [C_c] + ATP [C_c] -> Phosphate [cytosol] + Choline [C_c] + ADP [C_c] + H+ [C_c]
   Genes: unknown gene and OG163_CHCC3053_02289

12. Sucrose hydrolyzing enzyme, EC 3.2.1.10, 3.2.1.20, 3.2.1.26, 3.2.1.48
   H2O + Sucrose -> D-Glucose + D-Fructose  (C_c)
   Genes: OG1273_CHCC10675_01368

13. Acetyl-CoA ACP transacylase
   Acetyl-CoA [cytosol] + acyl carrier protein [cytosol] <-> CoA [C_c] + Acetyl-ACP [C_c]
   Genes: unknown gene and OG7954_CHCC3053_03315

14. Maltose transport via ABC system, EC 3.6.3.19
   H2O [C_c] + Maltose [C_e] + ATP [C_c] -> Phosphate [cytosol] + ADP [C_c] + H+ [C_c] + Maltose [cytosol]
   Genes: OG1562_llmg_0738 and OG1697_CHCC6086_02044 and OG1566_CHCC12001_02125

15. Alpha glucosidase, EC 3.2.1.20
   H2O [C_c] + Maltose [cytosol] -> 2 D-Glucose [C_c]
   Genes: OG1273_CHCC10675_01368

16. Maltodextrin glucosidase (maltoheptaose)
   H2O [C_c] + Maltoheptaose [cytosol] -> D-Glucose [C_c] + Maltohexaose [cytosol]
   Genes: OG1509_CHCC4433_00804

17. Maltodextrin glucosidase (maltohexaose)
   H2O [C_c] + Maltohexaose [cytosol] -> D-Glucose [C_c] + Maltopentaose [cytosol]
   Genes: OG1509_CHCC4433_00804

18. Maltodextrin glucosidase (maltopentaose), EC 3.2.1.20, 3.2.1.74
   H2O [C_c] + Maltopentaose [cytosol] -> D-Glucose [C_c] + Maltotetraose [C_c]
   Genes: OG1273_CHCC10675_01368

19. Maltodextrin glucosidase (maltotetraose)
   H2O + Maltotetraose -> D-Glucose + Maltotriose  (C_c)
   Genes: OG1273_CHCC10675_01368

20. Maltodextrin glucosidase (maltotriose)
   H2O [C_c] + Maltotriose [C_c] -> Maltose [cytosol] + D-Glucose [C_c]
   Genes: OG1509_CHCC4433_00804

21. UMP kinase, EC 2.7.4.14, 2.7.4.22, 2.7.4.4
   UMP + ATP -> UDP + ADP  (C_c)
   Genes: unknown gene or OG307_CHCC3053_05622

22. L-carnitine transport via ABC system
   H2O [C_c] + ATP [C_c] + L-Carnitine [C_e] -> ADP [C_c] + Phosphate [cytosol] + L-Carnitine [C_c] + H+ [C_c]
   Genes: unknown gene and OG6375_CHCC3053_02527 and OG5723_CHCC3053_02528

23. D-ribose transport via ABC system, EC 3.6.3.17
   D-Ribose [C_e] + H2O [C_c] + ATP [C_c] -> D-Ribose [cytosol] + Phosphate [cytosol] + ADP [C_c] + H+ [C_c]
   Genes: unknown gene and OG1356_CHCC11806_00251

24. Ribokinase, EC 2.7.1.15
   ATP [C_c] + D-Ribose [cytosol] -> alpha-D-Ribose 5-phosphate [cytosol] + ADP [C_c] + H+ [C_c]
   Genes: OG1575_CHCC11553_01137

25. Dihydroxyacetone phosphotransferase, EC 2.7.1.121
   Phosphoenolpyruvate [cytosol] + Dihydroxyacetone [C_c] -> Pyruvate [cytosol] + Dihydroxyacetone phosphate [cytosol]
   Genes: unknown gene and OG1006_CHCC12088_01370 and OG428_CHCC4433_00432